output_orthofinder_from_CFT073 (PaulineGHG/aucomana): galactitol degradation
Organism: an organism or community that the file does not name
4 reactions and 14 genes.

1. Putative tagatose 6-phosphate kinase agaZ (TAGAKIN-RXN)
   D-tagatofuranose 6-phosphate + ATP -> H+ + D-tagatofuranose 1,6-bisphosphate + ADP  (cytosol)
   Genes: (EC042_3423) or (EC042_2327)

2. Tagatose-bisphosphate aldolase gatY (TAGAALDOL-RXN)
   D-tagatofuranose 1,6-bisphosphate -> glycerone phosphate + D-glyceraldehyde 3-phosphate  (cytosol)
   Genes: (EC042_2328) or (EC042_3431) or (EC042_2328)

3. Nitrogen regulatory IIA protein (TRANS-RXN-161)
   an [HPr protein]-Nπ-phospho-L-histidine [cytosol] + galactitol [extracellular] -> galactitol 1-phosphate [cytosol] + an [HPr]-L-histidine [cytosol]
   Genes: (EC042_4325) or (EC042_2638) or (EC042_0128) or (EC042_2606) or (EC042_4675) or (EC042_4328) or (EC042_2605) or (EC042_4676) or (EC042_3494)

4. Galactitol-1-phosphate 5-dehydrogenase (1.1.1.251-RXN)
   galactitol 1-phosphate + NAD+ <-> keto-D-tagatose 6-phosphate + NADH + H+  (cytosol)
   Genes: EC042_2323